iRH830_blood_KO_aspta.smbl (St659/SodalisFBAEvolution): Oxidative Phosphorylation
Organism: an organism or community that the file does not name
28 reactions.
The model file names no subsystems; reactions are grouped by the subsystem or pathway that their identifiers have in BiGG, VMH, KEGG or MetaCyc, so a group may be only a fragment of its pathway.

reaction | equation | compartment | EC | gene rule | PMID
ATPS4r: ATP synthase (four protons for one ATP) | ADP C10H12N5O10P2 [cytosol] + 4 H+ [extracellular space] + Phosphate [cytosol] <-> ATP C10H12N5O13P3 [cytosol] + H2O [cytosol] + 3 H+ [cytosol] | several | 3.6.3.14 | - | -
CRNCDH: Carnityl-CoA dehydratse | L-Carnitinyl-CoA <-> Crotonobetainyl-CoA + H2O | cytosol | 4.2.1.149 | - | -
CYTBD: Cytochrome oxidase bd (ubiquinol-8: 2 protons) | 2 H+ [cytosol] + 0.5 O2 [cytosol] + Ubiquinol-8 [cytosol] -> H2O [cytosol] + 2 H+ [extracellular space] + Ubiquinone-8 [cytosol] | several | - | - | -
CYTBDpp: Cytochrome oxidase bd (ubiquinol-8: 2 protons) (periplasm) | 2 H+ [cytosol] + 0.5 O2 [cytosol] + Ubiquinol-8 [cytosol] -> H2O [cytosol] + 2 H+ [periplasm] + Ubiquinone-8 [cytosol] | several | - | - | -
CYTBO3: Cytochrome oxidase bo3 (ubiquinol-8: 2.5 protons) | 2.5 H+ [cytosol] + 0.5 O2 [cytosol] + Ubiquinol-8 [cytosol] -> H2O [cytosol] + 2.5 H+ [extracellular space] + Ubiquinone-8 [cytosol] | several | - | - | -
G3PD5: Glycerol-3-phosphate dehydrogenase (ubiquinone-8) | Glycerol 3-phosphate + Ubiquinone-8 -> Dihydroxyacetone phosphate + Ubiquinol-8 | cytosol | - | - | -
GLCDe: Glucose dehydrogenase (ubiquinone-8 as acceptor) | D-Glucose [extracellular space] + H2O [extracellular space] + Ubiquinone-8 [cytosol] -> D-Gluconate [extracellular space] + H+ [extracellular space] + Ubiquinol-8 [cytosol] | several | - | - | -
GLCDpp: Glucose dehydrogenase (ubiquinone-8 as acceptor) (periplasm) | D-Glucose [periplasm] + H2O [periplasm] + Ubiquinone-8 [cytosol] -> D-Gluconate [periplasm] + H+ [periplasm] + Ubiquinol-8 [cytosol] | several | - | - | -
L_LACD2: L-Lactate dehydrogenase (ubiquinone) | L-Lactate + Ubiquinone-8 -> Pyruvate + Ubiquinol-8 | cytosol | 1.1.2.3 | - | -
POX: Pyruvate oxidase | H2O + Pyruvate + Ubiquinone-8 -> Acetate + CO2 + Ubiquinol-8 | cytosol | - | - | -
LDH_D2: D-lactate dehydrogenase | D-Lactate + Ubiquinone-8 -> Pyruvate + Ubiquinol-8 | cytosol | - | - | -
NADH5: NADH dehydrogenase (ubiquinone-8 ) | H+ + Nicotinamide adenine dinucleotide - reduced + Ubiquinone-8 -> Nicotinamide adenine dinucleotide + Ubiquinol-8 | cytosol | - | - | -
NADTRHD: NAD transhydrogenase | Nicotinamide adenine dinucleotide + Nicotinamide adenine dinucleotide phosphate - reduced -> Nicotinamide adenine dinucleotide - reduced + Nicotinamide adenine dinucleotide phosphate | cytosol | 1.6.1.1, 1.6.1.2, 1.6.1.3 | - | -
NO3R1: Nitrate reductase (Ubiquinol-8) | 2 H+ [cytosol] + Nitrate [cytosol] + Ubiquinol-8 [cytosol] -> H2O [cytosol] + 2 H+ [extracellular space] + Nitrite [cytosol] + Ubiquinone-8 [cytosol] | several | - | - | -
SUCD4: Succinate dehyrdogenase | Flavin adenine dinucleotide reduced + Ubiquinone-8 <-> Flavin adenine dinucleotide oxidized + Ubiquinol-8 | cytosol | - | - | -
THD2: NAD(P) transhydrogenase | 2 H+ [extracellular space] + Nicotinamide adenine dinucleotide - reduced [cytosol] + Nicotinamide adenine dinucleotide phosphate [cytosol] -> 2 H+ [cytosol] + Nicotinamide adenine dinucleotide [cytosol] + Nicotinamide adenine dinucleotide phosphate - reduced [cytosol] | several | 1.6.1.1 | - | -
TRDR: Thioredoxin reductase (NADPH) | H+ + Nicotinamide adenine dinucleotide phosphate - reduced + Oxidized thioredoxin -> Nicotinamide adenine dinucleotide phosphate + Reduced thioredoxin | cytosol | 1.6.4.5, 1.8.1.9 | - | -
DMSOR1: Dimethyl sulfoxide reductase (Menaquinol 8) | Dimethyl sulfoxide + Menaquinol 8 -> Dimethyl sulfide + H2O + Menaquinone 8 | cytosol | - | - | -
L_LACD3: L-Lactate dehydrogenase (menaquinone) | L-Lactate + Menaquinone 8 -> Menaquinol 8 + Pyruvate | cytosol | 1.1.2.3 | - | -
NO3R2: Nitrate reductase (Menaquinol-8) | 2 H+ [cytosol] + Menaquinol 8 [cytosol] + Nitrate [cytosol] -> H2O [cytosol] + 2 H+ [extracellular space] + Menaquinone 8 [cytosol] + Nitrite [cytosol] | several | - | - | -
NADH10: NADH dehydrogenase (menaquinone-8 & 0 protons) | H+ + Menaquinone 8 + Nicotinamide adenine dinucleotide - reduced -> Menaquinol 8 + Nicotinamide adenine dinucleotide | cytosol | - | - | -
QMO3: Quinol monooxygenase (menaquinol 8) | Menaquinol 8 + 2 O2 -> 2 H+ + Menaquinone 8 + 2 Superoxide anion | cytosol | - | - | -
NADH7: NADH dehydrogenase (menaquinone-8 & 2 protons) | 3 H+ [cytosol] + Menaquinone 8 [cytosol] + Nicotinamide adenine dinucleotide - reduced [cytosol] -> 2 H+ [extracellular space] + Menaquinol 8 [cytosol] + Nicotinamide adenine dinucleotide [cytosol] | several | 1.6.5.3 | - | -
TMAOR1: Trimethylamine N-oxide reductase (menaquinol 8) | H+ + Menaquinol 8 + Trimethylamine N-oxide -> H2O + Menaquinone 8 + Trimethylamine | cytosol | - | - | -
DMSOR2: Dimethyl sulfoxide reductase (Demethylmenaquinol 8) | 2-Demethylmenaquinol 8 + Dimethyl sulfoxide -> 2-Demethylmenaquinone 8 + Dimethyl sulfide + H2O | cytosol | - | - | -
NADH8: NADH dehydrogenase (demethylmenaquinone-8 & 2.8 protons) | 2-Demethylmenaquinone 8 [cytosol] + 3.8 H+ [cytosol] + Nicotinamide adenine dinucleotide - reduced [cytosol] -> 2-Demethylmenaquinol 8 [cytosol] + 2.8 H+ [extracellular space] + Nicotinamide adenine dinucleotide [cytosol] | several | 1.6.5.3 | - | -
TMAOR2: Trimethylamine N-oxide reductase (demethylmenaquinol 8) | 2-Demethylmenaquinol 8 + H+ + Trimethylamine N-oxide -> 2-Demethylmenaquinone 8 + H2O + Trimethylamine | cytosol | - | - | -
NADH9: NADH dehydrogenase (demethylmenaquinone-8 & 0 protons) | 2-Demethylmenaquinone 8 + H+ + Nicotinamide adenine dinucleotide - reduced -> 2-Demethylmenaquinol 8 + Nicotinamide adenine dinucleotide | cytosol | - | - | -